Mycobacterium tuberculosis H37Rv.seed (wupeng1998/PEAR): genome-scale metabolic model of Mycobacterium tuberculosis
File Mycobacterium tuberculosis H37Rv.seed.xml in the GitHub repository wupeng1998/PEAR.
kbase_compartment_data_c0: {'pH': 7, 'potential': 0, 'compartmentIndex': '0'}
kbase_compartment_data_e0: {'pH': 7, 'potential': 0, 'compartmentIndex': '0'}

The model has 1175 reactions, 1097 metabolites and 869 genes. Metabolites by compartment: cytosol 1049, extracellular 48.
The model file names no subsystems; reactions are grouped by the subsystem or pathway that their identifiers have in BiGG, VMH, KEGG or MetaCyc, so a group may be only a fragment of its pathway.

Subsystems (reactions, genes):
- Reactions with no subsystem: 308, 235
- Purine metabolism: 68, 65
- Transport: 61, 100
- Exchange and demand reactions: 52, 0
- Pyrimidine metabolism: 39, 28
- Porphyrin and chlorophyll metabolism: 39, 30
- Fatty acid biosynthesis: 37, 24
- Arginine and proline metabolism: 24, 23
- Valine, leucine and isoleucine degradation: 23, 38
- Glycine, serine and threonine metabolism: 23, 34
- Cysteine and methionine metabolism: 20, 18
- Alanine, aspartate and glutamate metabolism: 19, 22
- Phenylalanine, tyrosine and tryptophan biosynthesis: 19, 17
- Glycolysis / Gluconeogenesis: 18, 26
- Nicotinate and nicotinamide metabolism: 17, 19
- Terpenoid backbone biosynthesis: 16, 14
- Fatty acid elongation: 14, 26
- Citrate cycle (TCA cycle): 13, 13
- Pantothenate and CoA biosynthesis: 13, 10
- Folate biosynthesis: 12, 9
- Valine, leucine and isoleucine biosynthesis: 12, 9
- Lysine biosynthesis: 12, 8
- Ubiquinone and other terpenoid-quinone biosynthesis: 12, 9
- Histidine metabolism: 11, 16
- Fatty Acid Degradation: 11, 31
- Starch and sucrose metabolism: 10, 8
- Pentose phosphate pathway: 10, 10
- biotin biosynthesis I: 10, 5
- Pyruvate metabolism: 9, 10
- Riboflavin metabolism: 9, 6
- Peptidoglycan biosynthesis: 8, 7
- Thiamine metabolism: 8, 7
- Propanoate metabolism: 8, 11
- One carbon pool by folate: 8, 6
- Amino sugar and nucleotide sugar metabolism: 8, 5
- Biotin metabolism: 8, 5
- Glyoxylate and dicarboxylate metabolism: 7, 9
- molybdenum cofactor biosynthesis: 7, 13
- Fructose and mannose metabolism: 6, 8
- Streptomycin biosynthesis: 6, 6
- Methane metabolism: 6, 5
- Phenylalanine metabolism: 6, 13
- Lipopolysaccharide biosynthesis: 6, 7
- beta-Alanine metabolism: 5, 8
- Vitamin B6 metabolism: 5, 5
- Glycerophospholipid metabolism: 5, 5
- Galactose metabolism: 5, 9
- Glutathione metabolism: 4, 10
- superpathway of chorismate metabolism: 4, 3
- Nitrogen metabolism: 4, 7
- Benzoate degradation: 3, 5
- Carotenoid biosynthesis: 3, 1
- Tyrosine metabolism: 3, 2
- Carbon fixation in photosynthetic organisms: 3, 2
- Sulfur metabolism: 3, 9
- D-Glutamine and D-glutamate metabolism: 3, 3
- adenosylcobalamin biosynthesis II (aerobic): 3, 3
- Tryptophan metabolism: 3, 2
- Glycerolipid metabolism: 3, 10
- mycobacterial sulfolipid biosynthesis: 3, 5
- 6-hydroxymethyl-dihydropterin diphosphate biosynthesis II (Methanocaldococcus): 3, 0
- ubiquinol-8 biosynthesis (eukaryotic): 3, 0
- Pentose and glucuronate interconversions: 2, 2
- Ascorbate and aldarate metabolism: 2, 1
- Taurine and hypotaurine metabolism: 2, 2
- Inositol phosphate metabolism: 2, 1
- Aminobenzoate degradation: 2, 2
- Lysine degradation: 2, 1
- D-Alanine metabolism: 2, 2
- Butanoate metabolism: 2, 12
- aerobic respiration I (cytochrome c): 2, 17
- Synthesis and degradation of ketone bodies: 2, 3
- long-chain fatty acid activation: 2, 11
- bis(guanylyl molybdenum cofactor) biosynthesis: 2, 1
- Caprolactam degradation: 1, 4
- (aminomethyl)phosphonate degradation: 1, 1
- sporopollenin precursors biosynthesis: 1, 2
- Cyanoamino acid metabolism: 1, 3
- Steroid hormone biosynthesis: 1, 4
- L-lysine biosynthesis I: 1, 1
- superpathway of phospholipid biosynthesis I (bacteria): 1, 2
- superoxide radicals degradation: 1, 2
- TCA cycle VII (acetate-producers): 1, 1
- Aminoacyl-tRNA biosynthesis: 1, 1
- heterolactic fermentation: 1, 2
- ATP biosynthesis: 1, 9
- Geraniol degradation: 1, 1
- catechol degradation to beta-ketoadipate: 1, 1
- vancomycin resistance I: 1, 1
- acetoin degradation: 1, 1
- Biosynthesis of unsaturated fatty acids: 1, 2
- ophiobolin F biosynthesis: 1, 1
- enterobacterial common antigen biosynthesis: 1, 1
- L-methionine salvage from L-homocysteine: 1, 1
- L-valine degradation I: 1, 1
- Carbon fixation pathways in prokaryotes: 1, 4
- Styrene degradation: 1, 1
- trehalose biosynthesis I: 1, 1
- Flavonoid biosynthesis: 1, 3
- superpathway of histidine, purine, and pyrimidine biosynthesis: 1, 1
- 9-decynoate biosynthesis: 1, 3
- sedoheptulose bisphosphate bypass: 1, 1
- pyruvate fermentation to ethanol II: 1, 1
- superpathway of purine nucleotides de novo biosynthesis II: 1, 1
- pentose phosphate pathway (oxidative branch) I: 1, 2
- Sphingolipid metabolism: 1, 1
- thiamine diphosphate biosynthesis I (E. coli): 1, 1
- thiazole biosynthesis II (aerobic bacteria): 1, 1
- cytidylyl molybdenum cofactor biosynthesis: 1, 2
- biotin biosynthesis II: 1, 1
- guanylyl molybdenum cofactor biosynthesis: 1, 1
- L-lysine degradation V: 1, 1
- pyruvate fermentation to acetate and lactate I: 1, 3
- ethylmalonyl-CoA pathway: 1, 1
- methylerythritol phosphate pathway I: 1, 1
- glucosylglycerate biosynthesis I: 1, 1
- lipoate biosynthesis and incorporation III (Bacillus): 1, 1
- glycogen degradation I: 1, 1
- L-lysine degradation VII: 1, 0
- poly(ribitol phosphate) wall teichoic acid biosynthesis I (B. subtilis): 1, 0
- Toluene degradation: 1, 0
- 1,3-propanediol biosynthesis (engineered): 1, 0
- rubber biosynthesis: 1, 0
- Tropane, piperidine and pyridine alkaloid biosynthesis: 1, 0

Biomass reaction GramPositiveBiomass: 0.026 DNA + 0.5284 Protein + 0.0655 mRNA + 0.00719123 CoA + 0.00719123 ACP + 0.00719123 NAD + 0.00719123 NADP + 0.00719123 K+ + 0.00719123 Mg + 0.00719123 fe3 + 0.00719123 Ca2+ + 0.00719123 Cl- + 0.00719123 Co2+ + 0.00719123 Cu2+ + 0.00719123 FAD + 0.00719123 Fe2+ + 0.00719123 Mn2+ + 0.00719123 Sulfate + 0.00719123 Zn2+ + 0.00719123 Pyridoxal phosphate + 0.00719123 Riboflavin + 0.00719123 S-Adenosyl-L-methionine + 0.00719123 10-Formyltetrahydrofolate + 0.00719123 Tetrahydrofolate + 0.00719123 5-Methyltetrahydrofolate + 0.00719123 GSH + 0.00719123 Heme + 0.00719123 Siroheme + 0.00719123 Spermidine + 0.00719123 Putrescine + 0.00719123 TPP + 0.00719123 Ubiquinone-8 + 0.00719123 2-Demethylmenaquinone 8 + 0.00719123 Menaquinone 8 + 0.00719123 Calomide + 0.00719123 BIOT + 0.00719123 UDP-N-acetylglucosamine + 0.00719123 FMN + 0.0250821 Stearoylcardiolipin (B. subtilis) + 0.0250821 Phosphatidylglycerol dioctadecanoyl + 0.0250821 phosphatidylethanolamine dioctadecanoyl + 0.00309376 Stearoyllipoteichoic acid (n=24), linked, unsubstituted + 0.00309376 Stearoyllipoteichoic acid (n=24), linked, glucose substituted + 0.00309376 Stearoyllipoteichoic acid (n=24), linked, N-acetyl-D-glucosamine + 0.00309376 Stearoyllipoteichoic acid (n=24), linked, D-alanine substituted + 0.00309376 glycerol teichoic acid (n=45), linked, unsubstituted + 0.00309376 glycerol teichoic acid (n=45), linked, D-ala substituted + 0.00309376 glycerol teichoic acid (n=45), linked, glucose substituted + 0.00309376 tcam + 0.00309376 Bactoprenyl diphosphate + 0.00309376 Peptidoglycan polymer (n subunits) + 41.257 ATP + 41.257 H+ => 0.00719123 apo-ACP + 41.2498 Phosphate + 0.00719123 Dimethylbenzimidazole + 0.00719123 Cobinamide + 0.012375 Peptidoglycan polymer (n-1 subunits) + 41.257 H2O + 41.257 ADP + Biomass